The Consensus Genome-Scale Metabolic Model of Yeast (hongzhonglu/digital_cell_course): Transport [c, lp]
Organism: Saccharomyces cerevisiae S288C
34 reactions.

- ergosterol [cytoplasm] ⇌ ergosterol [lipid particle]. ergosterol transport, no gene assigned.
- H+ [cytoplasm] ⇌ H+ [lipid particle]. H+ diffusion, no gene assigned.
- CoA [cytoplasm] ⇌ CoA [lipid particle]. coenzyme A: cytoplasm to LP, no gene assigned. PMID 22672422. MetaNetX ID curated (PR #220)
- palmitate [cytoplasm] ⇌ palmitate [lipid particle]. hexadecanoate (n-C16:0) transport, cytoplasm-lipid particle, no gene assigned.
- palmitoleate [cytoplasm] ⇌ palmitoleate [lipid particle]. hexadecenoate (n-C16:1) transport, cytoplasm-lipid particle, no gene assigned.
- stearate [cytoplasm] ⇌ stearate [lipid particle]. octadecanoate (n-C18:0) transport, cytoplasm-lipid particle, no gene assigned.
- oleate [cytoplasm] ⇌ oleate [lipid particle]. octadecenoate (n-C18:1) transport, cytoplasm-lipid particle, no gene assigned.
- lauroyl-CoA [cytoplasm] ⇌ lauroyl-CoA [lipid particle]. lauroyl-CoA transport, cytoplasm-lipid particle, no gene assigned.
- myristoyl-CoA [cytoplasm] ⇌ myristoyl-CoA [lipid particle]. myristoyl-CoA transport, cytoplasm-lipid particle, no gene assigned.
- palmitoyl-CoA [cytoplasm] ⇌ palmitoyl-CoA [lipid particle]. palmitoyl-CoA transport, cytoplasm-lipid particle, no gene assigned.
- palmitoleoyl-CoA(4-) [cytoplasm] ⇌ palmitoleoyl-CoA(4-) [lipid particle]. palmitoleoyl-CoA transport, cytoplasm-lipid particle, no gene assigned.
- stearoyl-CoA [cytoplasm] ⇌ stearoyl-CoA [lipid particle]. stearoyl-CoA transport, cytoplasm-lipid particle, no gene assigned.
- oleoyl-CoA [cytoplasm] ⇌ oleoyl-CoA [lipid particle]. oleoyl-CoA transport, cytoplasm-lipid particle, no gene assigned.
- glycerol 3-phosphate [cytoplasm] ⇌ glycerol 3-phosphate [lipid particle]. glycerol 3-phosphate transport, cytoplasm-lipid particle, no gene assigned.
- dihydroxyacetone phosphate [cytoplasm] ⇌ dihydroxyacetone phosphate [lipid particle]. dihydroxyacetone phosphate transport, cytoplasm-lipid particle, no gene assigned.
- NADPH [cytoplasm] ⇌ NADPH [lipid particle]. NADPH transport, cytoplasm-lipid particle, no gene assigned.
- NADP(+) [cytoplasm] ⇌ NADP(+) [lipid particle]. NADP(+) transport, cytoplasm-lipid particle, no gene assigned.
- ATP [cytoplasm] ⇌ ATP [lipid particle]. ATP transport, cytoplasm-lipid particle, no gene assigned.
- AMP [cytoplasm] ⇌ AMP [lipid particle]. AMP transport, cytoplasm-lipid particle, no gene assigned.
- diphosphate [cytoplasm] ⇌ diphosphate [lipid particle]. diphosphate transport, cytoplasm-lipid particle, no gene assigned.
- diglyceride (1-16:0, 2-16:1) [cytoplasm] ⇌ diglyceride (1-16:0, 2-16:1) [lipid particle]. diglyceride (1-16:0, 2-16:1) transport, cytoplasm-lipid particle, no gene assigned.
- diglyceride (1-16:1, 2-16:1) [cytoplasm] ⇌ diglyceride (1-16:1, 2-16:1) [lipid particle]. diglyceride (1-16:1, 2-16:1) transport, cytoplasm-lipid particle, no gene assigned.
- diglyceride (1-18:0, 2-16:1) [cytoplasm] ⇌ diglyceride (1-18:0, 2-16:1) [lipid particle]. diglyceride (1-18:0, 2-16:1) transport, cytoplasm-lipid particle, no gene assigned.
- diglyceride (1-18:1, 2-16:1) [cytoplasm] ⇌ diglyceride (1-18:1, 2-16:1) [lipid particle]. diglyceride (1-18:1, 2-16:1) transport, cytoplasm-lipid particle, no gene assigned.
- diglyceride (1-16:0, 2-18:1) [cytoplasm] ⇌ diglyceride (1-16:0, 2-18:1) [lipid particle]. diglyceride (1-16:0, 2-18:1) transport, cytoplasm-lipid particle, no gene assigned.
- diglyceride (1-16:1, 2-18:1) [cytoplasm] ⇌ diglyceride (1-16:1, 2-18:1) [lipid particle]. diglyceride (1-16:1, 2-18:1) transport, cytoplasm-lipid particle, no gene assigned.
- diglyceride (1-18:0, 2-18:1) [cytoplasm] ⇌ diglyceride (1-18:0, 2-18:1) [lipid particle]. diglyceride (1-18:0, 2-18:1) transport, cytoplasm-lipid particle, no gene assigned.
- diglyceride (1-18:1, 2-18:1) [cytoplasm] ⇌ diglyceride (1-18:1, 2-18:1) [lipid particle]. diglyceride (1-18:1, 2-18:1) transport, cytoplasm-lipid particle, no gene assigned.
- H2O [cytoplasm] ⇌ H2O [lipid particle]. H2O transport, cytoplasm-lipid particle, no gene assigned.
- glycerol [lipid particle] ⇌ glycerol [cytoplasm]. glycerol transport, lipid particle-cytoplasm, no gene assigned.
- docosanoyl-CoA [lipid particle] ⇌ docosanoyl-CoA [cytoplasm]. docosanoyl-CoA transport, lipid particle-cytoplasm, no gene assigned.
- tetracosanoyl-CoA [lipid particle] ⇌ tetracosanoyl-CoA [cytoplasm]. tetracosanoyl-CoA transport, lipid particle-cytoplasm, no gene assigned.
- hexacosanoyl-CoA [lipid particle] ⇌ hexacosanoyl-CoA [cytoplasm]. hexacosanoyl-CoA transport, lipid particle-cytoplasm, no gene assigned.
- farnesyl diphosphate [cytoplasm] ⇌ farnesyl diphosphate [lipid particle]. farnesyl diphosphate transport, no gene assigned. added after Gapfilling (PR #185); seed:rxn13290; unknown transporter